Ascorbate and aldarate metabolism in Gramella forsetii (strain KT0803)
Subsystem of Path2Models BMID000000140425, a genome-scale metabolic model of Gramella forsetii (strain KT0803). It holds 5 reactions and 6 genes.
The model assigns no subsystems; reactions are grouped by the KEGG pathway of their KEGG reaction, so a group may be only a fragment of its pathway. Arrows are two-way because the pipeline did not curate directions.

1. L-ribulose-5-phosphate 4-epimerase, EC 5.1.3.4
   D-xylulose 5-phosphate(2-) <-> L-ribulose 5-phosphate(2-)  (intracellular)
   Genes: GFO_0698 or MetaCyc_GI79_698_MONOMER
   KEGG R05850

2. 2,5-dioxopentanoate:NADP+ 5-oxidoreductase, EC 1.2.1.-, 1.2.1.26, 1.2.1.3
   H2O + NADP(+) + 2,5-dioxopentanoate <-> 2 H(+) + 2-oxoglutarate + NADPH  (intracellular)
   Genes: GFO_3401
   KEGG R00264

3. R07674, EC 3.1.3.-
   H2O + L-galactose 1-phosphate(2-) <-> L-galactopyranose + phosphate  (intracellular)
   KEGG R07674

4. UDP-glucose:NAD+ 6-oxidoreductase, EC 1.1.1.22
   H2O + UDP-D-glucose(2-) + 2 NAD(+) <-> 3 H(+) + 2 NADH(2-) + UDP-alpha-D-glucuronate(3-)  (intracellular)
   Genes: GFO_2038 or MetaCyc_GI79_2039_MONOMER or MetaCyc_GI79_2038_MONOMER
   KEGG R00286

5. D-Glucuronolactone:NAD+ oxidoreductase, EC 1.2.1.3
   3 H(+) + NADH(2-) + D-glucarate <-> D-glucurono-6,3-lactone + 2 H2O + NAD(+)  (intracellular)
   Genes: GFO_3401
   KEGG R02957